De Novo Triacylglycerol Biosynthesis TG(18:2(9Z,12Z)/20:5(5Z,8Z,11Z,14Z,17Z)/22:5(4Z,7Z,10Z,13Z,16Z)) (SMP0075561, PW076577)

Organism: Bos taurus
Category: Metabolic

Summary
A triglyceride (TG, triacylglycerol, TAG, or triacylglyceride) is an ester derived from glycerol and three fatty acids. Triglycerides are the main constituents of body fat in humans and other animals, as well as vegetable fat. They are also present in the blood to enable the bidirectional transference of adipose fat and blood glucose from the liver, and are a major component of human skin oils (Wikipedia). De novo biosynthesis of triglycerides is also known as the phosphatidic acid pathway, and it is mainly associated with the liver and adipose tissue. All membrane-localized enzymes are coloured dark green in the image. First, dihydroxyacetone phosphate (or glycerone phosphate) from glycolysis is used by the cytosolic enzyme glycerol-3-phosphate dehydrogenase [NAD(+)] to synthesize sn-glycerol 3-phosphate. Second, the mitochondrial outer membrane enzyme glycerol-3-phosphate acyltransferase esterifies an acyl-group to the sn-1 position of sn-glycerol 3-phosphate to form 1-acyl-sn-glycerol 3-phosphate (lysophosphatidic acid or LPA). The next three steps are localized to the endoplasmic reticulum membrane. The enzyme 1-acyl-sn-glycerol-3-phosphate acyltransferase converts LPA into phosphatidic acid (1,2-diacyl-sn-glycerol 3-phosphate) by esterifying an acyl-group to the sn-2 position of the glycerol backbone. Next, magnesium-dependent phosphatidate phosphatase catalyzes the conversion of phosphatidic acid into diacylglycerol. Last, the enzyme diacylglycerol O-acyltransferase synthesizes triacylglycerol from diacylglycerol and a fatty acyl-CoA.

Reactions
1. NADH + Dihydroxyacetone phosphate + Hydrogen Ion => NAD + Glycerol 3-phosphate; catalyst: Glycerol-3-phosphate dehydrogenase [NAD(+)], cytoplasmic (GPD1)
2. Linoleoyl-CoA + Glycerol 3-phosphate => Coenzyme A + LPA(18:2(9Z,12Z)/0:0); catalyst: Dihydroxyacetone phosphate acyltransferase (GNPAT)
3. Transport: LPA(18:2(9Z,12Z)/0:0) [Mitochondrial Outer Membrane] => LPA(18:2(9Z,12Z)/0:0) [Endoplasmic Reticulum Membrane]
4. Eicosapentaenoyl-CoA + LPA(18:2(9Z,12Z)/0:0) => Coenzyme A + PA(18:2(9Z,12Z)/20:5(5Z,8Z,11Z,14Z,17Z)); catalyst: 1-acyl-sn-glycerol-3-phosphate acyltransferase alpha (AGPAT1)
5. Water + PA(18:2(9Z,12Z)/20:5(5Z,8Z,11Z,14Z,17Z)) => DG(18:2(9Z,12Z)/20:5(5Z,8Z,11Z,14Z,17Z)/0:0) + Phosphate; catalyst: Lipin 1 (LPIN1)
6. DG(18:2(9Z,12Z)/20:5(5Z,8Z,11Z,14Z,17Z)/0:0) + Osbondoyl-CoA => Coenzyme A + TG(18:2(9Z,12Z)/20:5(5Z,8Z,11Z,14Z,17Z)/22:5(4Z,7Z,10Z,13Z,16Z)); catalyst: Diacylglycerol O-acyltransferase 1 (DGAT1)

Linked pathways
Glycolysis via Dihydroxyacetone phosphate

Proteins
Glycerol-3-phosphate dehydrogenase [NAD(+)], cytoplasmic (GPD1, Q5EA88); Dihydroxyacetone phosphate acyltransferase (GNPAT, A4IF87); Lipin 1 (LPIN1, E1BPE8); Diacylglycerol O-acyltransferase 1 (DGAT1, Q8MK44); 1-acyl-sn-glycerol-3-phosphate acyltransferase alpha (AGPAT1, Q95JH2)

Metabolites
Coenzyme A; DG(18:2(9Z,12Z)/20:5(5Z,8Z,11Z,14Z,17Z)/0:0); Dihydroxyacetone phosphate; Eicosapentaenoyl-CoA; Glycerol 3-phosphate; Hydrogen Ion; LPA(18:2(9Z,12Z)/0:0); Linoleoyl-CoA; NAD; NADH; Osbondoyl-CoA; PA(18:2(9Z,12Z)/20:5(5Z,8Z,11Z,14Z,17Z)); Phosphate; TG(18:2(9Z,12Z)/20:5(5Z,8Z,11Z,14Z,17Z)/22:5(4Z,7Z,10Z,13Z,16Z)); Water